Starch and sucrose metabolism in Cytophaga hutchinsonii (strain ATCC 33406 / NCIMB 9469)
Subsystem of Path2Models BMID000000140206, a genome-scale metabolic model of Cytophaga hutchinsonii (strain ATCC 33406 / NCIMB 9469). It holds 24 reactions and 36 genes.
The model assigns no subsystems; reactions are grouped by the KEGG pathway of their KEGG reaction, so a group may be only a fragment of its pathway. Arrows are two-way because the pipeline did not curate directions.

reaction | equation | compartment | EC | gene rule | PMID
alpha-D-Glucose 6-phosphate ketol-isomerase | beta-D-fructofuranose 6-phosphate(2-) <=> alpha-D-glucose 6-phosphate(2-) | intracellular | 5.3.1.9 | CHU_0472 or MetaCyc_GJ83_481_MONOMER | -
alpha-D-Glucose 1-phosphate 1,6-phosphomutase | alpha-D-glucose 6-phosphate(2-) <=> alpha-D-glucose 1-phosphate(2-) | intracellular | 5.4.2.10, 5.4.2.2, 5.4.2.5, 5.4.2.6, 5.4.2.8 | CHU_0998 or MetaCyc_GJ83_999_MONOMER | -
1,4-alpha-D-Glucan:orthophosphate alpha-D-glucosyltransferase | linear maltodextrin + alpha-D-glucose 1-phosphate(2-) <=> starch + phosphate | intracellular | 2.4.1.1 | CHU_0308 | -
1,4-alpha-D-Glucan:1,4-alpha-D-glucan 6-alpha-D-(1,4-alpha-D-glucano)-transferase | linear maltodextrin <=> starch | intracellular | 2.4.1.18 | CHU_1345 | -
1,4-alpha-D-Glucan glucanohydrolase | starch <=> starch + H2O | intracellular | 3.2.1.1 | CHU_0801 or CHU_0959 or CHU_2409 | -
1,4-alpha-D-Glucan glucohydrolase | starch + H2O <=> starch + alpha-D-glucose | intracellular | 3.2.1.10, 3.2.1.3 | CHU_0399 | -
R09995 | alpha,alpha-trehalose <=> starch | intracellular | - | CHU_2602 | -
ATP:alpha-D-glucose 6-phosphotransferase | H(+) + alpha-D-glucose 6-phosphate(2-) + ADP <=> ATP + alpha-D-glucose | intracellular | 2.7.1.1, 2.7.1.2 | CHU_1875 | -
sucrose alpha-glucohydrolase | sucrose + H2O <=> beta-D-fructofuranose + alpha-D-glucose | intracellular | 3.2.1.20, 3.2.1.21, 3.2.1.22, 3.2.1.26, 3.2.1.48 | CHU_0803 | -
D-Glucoside glucohydrolase | H2O + D-glucoside <=> a primary alcohol + alpha-D-glucose | intracellular | 3.2.1.21 | CHU_2268 or CHU_2273 or CHU_3577 or CHU_3784 or CHU_3811 | -
maltose glucohydrolase | maltose + H2O <=> 2 alpha-D-glucose | intracellular | 3.2.1.20 | CHU_0803 or CHU_2290 | -
alpha-D-Glucose 6-phosphate phosphohydrolase | H2O + alpha-D-glucose 6-phosphate(2-) <=> phosphate + alpha-D-glucose | intracellular | 3.1.3.9 | CHU_1875 | -
UTP:alpha-D-glucose-1-phosphate uridylyltransferase | H(+) + diphosphate(3-) + UDP-D-glucose(2-) <=> H(+) + UTP (3-) + alpha-D-glucose 1-phosphate(2-) | intracellular | 2.7.7.9 | MetaCyc_GJ83_3386_MONOMER | -
ATP:alpha-D-glucose-1-phosphate adenylyltransferase | H(+) + ATP + alpha-D-glucose 1-phosphate(2-) <=> diphosphate(3-) + ADP-D-glucose | intracellular | 2.7.7.27 | - | -
ADP-glucose:1,4-alpha-D-glucan 4-alpha-D-glucosyltransferase | linear maltodextrin + ADP <=> ADP-D-glucose + linear maltodextrin | intracellular | 2.4.1.21 | CHU_3836 | -
UDP-glucose:glycogen 4-alpha-D-glucosyltransferase | UDP + linear maltodextrin <=> UDP-D-glucose(2-) + linear maltodextrin | intracellular | 2.4.1.11 | CHU_1581 | -
1,4-alpha-D-Glucan:1,4-alpha-D-glucan 4-alpha-D-glycosyltransferase | maltose <=> D-glucopyranose + linear maltodextrin | intracellular | 2.4.1.25 | CHU_2290 or CHU_0803 | -
UDP-glucose:NAD+ 6-oxidoreductase | H2O + UDP-D-glucose(2-) + 2 NAD(+) <=> 3 H(+) + 2 NADH(2-) + UDP-alpha-D-glucuronate(3-) | intracellular | 1.1.1.22 | CHU_0901 or CHU_3394 or MetaCyc_GJ83_903_MONOMER or MetaCyc_GJ83_3390_MONOMER | -
UDPglucose:D-glucose-6-phosphate 1-alpha-D-glucosyltransferase | H(+) + UDP + alpha,alpha-trehalose 6-phosphate(2-) <=> alpha-D-glucose 6-phosphate(2-) + UDP-D-glucose(2-) | intracellular | 2.4.1.15 | CHU_0400 or MetaCyc_GJ83_410_MONOMER | -
Trehalose-6-phosphate phosphohydrolase | H2O + alpha,alpha-trehalose 6-phosphate(2-) <=> alpha,alpha-trehalose + phosphate | intracellular | 3.1.3.12 | CHU_0400 or MetaCyc_GJ83_410_MONOMER | -
beta-D-Glucose 1-phosphate 1,6-phosphomutase | beta-D-glucose 1-phosphate(2-) <=> beta-D-glucose 6-phosphate(2-) | intracellular | 5.4.2.6 | MetaCyc_GJ83_1833_MONOMER | -
1,4-beta-D-Glucan glucohydrolase | H2O + Cellulose <=> beta-D-glucose + Cellulose | intracellular | 3.2.1.21 | CHU_2268 or CHU_2273 or CHU_3577 or CHU_3784 or CHU_3811 | -
cellobiose glucohydrolase | H2O + cellobiose <=> 2 beta-D-glucose | intracellular | 3.2.1.21 | CHU_2268 or CHU_2273 or CHU_3577 or CHU_3784 or CHU_3811 | -
1,4-(1,3;1,4)-beta-D-Glucan 4-glucanohydrolase | H2O + Cellulose <=> cellobiose + Cellulose | intracellular | 3.2.1.4, 3.2.1.91 | CHU_1107 or CHU_1280 or CHU_1401 or CHU_1655 or CHU_1842 or CHU_2103 or CHU_2802 | -

Genes: CHU_0472, MetaCyc_GJ83_481_MONOMER, CHU_0998, MetaCyc_GJ83_999_MONOMER, CHU_1875, CHU_0901, CHU_3394, MetaCyc_GJ83_903_MONOMER, MetaCyc_GJ83_3390_MONOMER, CHU_2268, CHU_2273, CHU_3577, CHU_3784, CHU_3811, CHU_0803, CHU_1107, CHU_1280, CHU_1401, CHU_1655, CHU_1842, CHU_2103, CHU_2802, CHU_0400, MetaCyc_GJ83_410_MONOMER, CHU_1581, CHU_1345, CHU_0801, CHU_0959, CHU_2409, CHU_0399, CHU_2290, CHU_0308, CHU_3836, CHU_2602, MetaCyc_GJ83_1833_MONOMER, MetaCyc_GJ83_3386_MONOMER